A KEGG organism pathway
Organism: Eubacterium siraeum 70/3 (Prokaryotes > Bacteria > Clostridia > unclassified Oscillospiraceae)
The steps and any description are KEGG's general ones. This genome's genes are matched to them by orthology.

[Genes]
EUS_25460: ATP synthase F1 subcomplex alpha subunit [K02111; EC 7.1.2.2, 7.2.2.1]
EUS_25490: ATP synthase F1 subcomplex beta subunit [K02112; EC 7.1.2.2, 7.2.2.1]
EUS_25480: ATP synthase F1 subcomplex gamma subunit [K02115]
EUS_25450: ATP synthase, F1 delta subunit [K02113]
EUS_25510: ATP synthase, F1 epsilon subunit (delta in mitochondria) [K02114]
EUS_25420: F0F1-type ATP synthase, subunit a [K02108]
EUS_25440: ATP synthase, F0 subunit b [K02109]
EUS_25430: ATP synthase F0 subcomplex C subunit [K02110]
EUS_15700: Archaeal/vacuolar-type H+-ATPase subunit A [K02117; EC 7.1.2.2, 7.2.2.1]
EUS_15690: Archaeal/vacuolar-type H+-ATPase subunit B [K02118]
EUS_15750: Archaeal/vacuolar-type H+-ATPase subunit C [K02119]
EUS_15680: H(+)-transporting ATP synthase, vacuolar type, subunit D [K02120]
EUS_15710: Archaeal/vacuolar-type H+-ATPase subunit E [K02121]
EUS_15720: Archaeal/vacuolar-type H+-ATPase subunit F [K02122]
EUS_15740: Archaeal/vacuolar-type H+-ATPase subunit I [K02123]
EUS_15730: ATP synthase subunit C. [K02124]
EUS_11560: Inorganic pyrophosphatase [K01507; EC 3.6.1.1]
EUS_21550: Polyphosphate kinase [K00937; EC 2.7.4.1]

The pathway described above: Oxidative phosphorylation - Eubacterium siraeum 70/3
KEGG pathway esu00190
Class: Metabolism > Energy metabolism

[Modules complete in this genome]
F-type ATPase, prokaryotes and chloroplasts (M00157)
